# Vitamin B6 metabolism - Xanthomonas oryzae pv. oryzae PXO86
KEGG pathway xoy00750
Organism: Xanthomonas oryzae pv. oryzae PXO86 (Prokaryotes > Bacteria > other Gammaproteobacteria > Xanthomonas)
Derived from the reference map by orthology, which does not show that the pathway is active here.
Class: Metabolism > Metabolism of cofactors and vitamins

Pyridoxal phosphate biosynthesis, erythrose-4P => pyridoxal-P (module M00124, partly present)
(1) D-Erythrose 4-phosphate <=> 4-Phospho-D-erythronate. Reaction R01825. No gene is listed for this step.
(2) 4-Phospho-D-erythronate <=> 2-Oxo-3-hydroxy-4-phosphobutanoate. Reaction R04210. No gene is listed for this step.
(3) 2-Oxo-3-hydroxy-4-phosphobutanoate <=> O-Phospho-4-hydroxy-L-threonine. O-Phospho-4-hydroxy-L-threonine + 2-Oxoglutarate <=> 2-Oxo-3-hydroxy-4-phosphobutanoate + L-Glutamate (R05085, EC 2.6.1.52). Catalysed by phosphoserine aminotransferase: AZ54_13150.
(4) O-Phospho-4-hydroxy-L-threonine => 2-Amino-3-oxo-4-phosphonooxybutyrate. O-Phospho-4-hydroxy-L-threonine + NAD+ <=> 2-Amino-3-oxo-4-phosphonooxybutyrate + NADH + H+ (R05681, EC 1.1.1.262). Catalysed by 4-hydroxythreonine-4-phosphate dehydrogenase: pdxA (AZ54_05165).
(5) 2-Amino-3-oxo-4-phosphonooxybutyrate => 3-Amino-2-oxopropyl phosphate. 2-Amino-3-oxo-4-phosphonooxybutyrate <=> 3-Amino-2-oxopropyl phosphate + CO2 (R07406, EC 1.1.1.262). Catalysed by 4-hydroxythreonine-4-phosphate dehydrogenase: pdxA.
(6) 3-Amino-2-oxopropyl phosphate => Pyridoxine phosphate. 3-Amino-2-oxopropyl phosphate + 1-Deoxy-D-xylulose 5-phosphate <=> Pyridoxine phosphate + Orthophosphate + 2 H2O (R05838, EC 2.6.99.2). Catalysed by pyridoxine 5-phosphate synthase: AZ54_00060.
(7) Pyridoxine phosphate => Pyridoxal phosphate. Pyridoxine phosphate + Oxygen <=> Hydrogen peroxide + Pyridoxal phosphate (R00278, EC 1.4.3.5). Catalysed by pyridoxamine 5'-phosphate oxidase: AZ54_18275.

Further reactions
  O-Phospho-4-hydroxy-L-threonine => 4-Hydroxy-L-threonine. O-Phospho-4-hydroxy-L-threonine + H2O <=> 4-Hydroxy-L-threonine + Orthophosphate (R05086, EC 4.2.3.1). Catalysed by threonine synthase: AZ54_12215.
  Pyridoxal => Pyridoxal phosphate. ATP + Pyridoxal <=> ADP + Pyridoxal phosphate (R00174, EC 2.7.1.35). Catalysed by pyridoxine kinase: AZ54_14320.
  Pyridoxine <=> Pyridoxal. Pyridoxine + Oxygen <=> Pyridoxal + Hydrogen peroxide (R01711, EC 1.4.3.5). Catalysed by pyridoxamine 5'-phosphate oxidase: AZ54_18275.
  Pyridoxine => Pyridoxine phosphate. ATP + Pyridoxine <=> ADP + Pyridoxine phosphate (R01909, EC 2.7.1.35). Catalysed by pyridoxine kinase: AZ54_14320.
  Pyridoxamine phosphate => Pyridoxal phosphate. Pyridoxamine phosphate + H2O + Oxygen <=> Pyridoxal phosphate + Ammonia + Hydrogen peroxide (R00277, EC 1.4.3.5). Catalysed by pyridoxamine 5'-phosphate oxidase: AZ54_18275.
  Pyridoxamine <=> Pyridoxal. Pyridoxamine + H2O + Oxygen <=> Pyridoxal + Ammonia + Hydrogen peroxide (R01710, EC 1.4.3.5). Catalysed by pyridoxamine 5'-phosphate oxidase: AZ54_18275.
  Pyridoxamine => Pyridoxamine phosphate. ATP + Pyridoxamine <=> ADP + Pyridoxamine phosphate (R02493, EC 2.7.1.35). Catalysed by pyridoxine kinase: AZ54_14320.
